455434.6 (emmamglass/PATHGENN): Phenylalanine, tyrosine and tryptophan biosynthesis
Organism: Treponema pallidum subsp. pallidum SS14
3 reactions and 1 gene.
The model file names no subsystems; reactions are grouped by the subsystem or pathway that their identifiers have in BiGG, VMH, KEGG or MetaCyc, so a group may be only a fragment of its pathway.
Identifiers like pla:Plav_0286 are KEGG genes, often of other species, which seem to stand in for this genome's matching genes.

- Pretyrosine + H+ -> L-Phenylalanine + H2O + CO2 in the cytosol. L-Arogenate hydro-lyase (decarboxylating) (EC 4.2.1.51, 4.2.1.91), encoded by pla:Plav_0286.
- Chorismate -> Prephenate in the cytosol. Chorismate pyruvatemutase (EC 5.4.99.5), no gene assigned.
- Prephenate + H+ -> Phenylpyruvate + H2O + CO2 in the cytosol. Prephenate Dehydratase (EC 4.2.1.51, 4.2.1.91), encoded by pla:Plav_0286.